Reactions with no subsystem in an organism or community that the file does not name (part 4 of 9)
Subsystem of agita_genomic (mishakula-group/Dechloromonas_agitata_GSM), a genome-scale metabolic model of an organism or community that the file does not name. It holds 69 reactions and 47 genes.

(continued) agitata_rxn15189_agitata_c0_agitata_c lower bound + 10 agitata_rxn15189_agitata_c0_agitata_c upper bound + 10 agitata_rxn15190_agitata_c0_agitata_c lower bound + 10 agitata_rxn15190_agitata_c0_agitata_c upper bound + 10 agitata_rxn15228_agitata_c0_agitata_c lower bound + 10 agitata_rxn15228_agitata_c0_agitata_c upper bound + 10 agitata_rxn15249_agitata_c0_agitata_c upper bound + 10 agitata_rxn15270_agitata_c0_agitata_c lower bound + 10 agitata_rxn15270_agitata_c0_agitata_c upper bound + 10 agitata_rxn15271_agitata_c0_agitata_c lower bound + 10 agitata_rxn15271_agitata_c0_agitata_c upper bound + 10 agitata_rxn15278_agitata_c0_agitata_c lower bound + 10 agitata_rxn15278_agitata_c0_agitata_c upper bound + 10 agitata_rxn15279_agitata_c0_agitata_c lower bound + 10 agitata_rxn15279_agitata_c0_agitata_c upper bound + 10 agitata_rxn15280_agitata_c0_agitata_c lower bound + 10 agitata_rxn15280_agitata_c0_agitata_c upper bound + 10 agitata_rxn15281_agitata_c0_agitata_c lower bound + 10 agitata_rxn15281_agitata_c0_agitata_c upper bound + 10 agitata_rxn15284_agitata_c0_agitata_c upper bound + 10 agitata_rxn15287_agitata_c0_agitata_c upper bound + 10 agitata_rxn15288_agitata_c0_agitata_c upper bound + 10 agitata_rxn15298_agitata_c0_agitata_c upper bound + 10 agitata_rxn15317_agitata_c0_agitata_c lower bound + 10 agitata_rxn15317_agitata_c0_agitata_c upper bound + 10 agitata_rxn15341_agitata_c0_agitata_c lower bound + 10 agitata_rxn15341_agitata_c0_agitata_c upper bound + 10 agitata_rxn15364_agitata_c0_agitata_c lower bound + 10 agitata_rxn15364_agitata_c0_agitata_c upper bound + 10 agitata_rxn15370_agitata_c0_agitata_c upper bound + 10 agitata_rxn15373_agitata_c0_agitata_c lower bound + 10 agitata_rxn15373_agitata_c0_agitata_c upper bound + 10 agitata_rxn15395_agitata_c0_agitata_c lower bound + 10 agitata_rxn15395_agitata_c0_agitata_c upper bound + 10 agitata_rxn15401_agitata_c0_agitata_c upper bound + 10 agitata_rxn15435_agitata_c0_agitata_c upper bound + 10 agitata_rxn15466_agitata_c0_agitata_c lower bound + 10 agitata_rxn15466_agitata_c0_agitata_c upper bound + 10 agitata_rxn15467_agitata_c0_agitata_c upper bound + 10 agitata_rxn15491_agitata_c0_agitata_c lower bound + 10 agitata_rxn15491_agitata_c0_agitata_c upper bound + 10 agitata_rxn15493_agitata_c0_agitata_c upper bound + 10 agitata_rxn15494_agitata_c0_agitata_c upper bound + 10 agitata_rxn15495_agitata_c0_agitata_c lower bound + 10 agitata_rxn15495_agitata_c0_agitata_c upper bound + 10 agitata_rxn15500_agitata_c0_agitata_c upper bound + 10 agitata_rxn15507_agitata_c0_agitata_c lower bound + 10 agitata_rxn15507_agitata_c0_agitata_c upper bound + 10 agitata_rxn15510_agitata_c0_agitata_c lower bound + 10 agitata_rxn15510_agitata_c0_agitata_c upper bound + 10 agitata_rxn15511_agitata_c0_agitata_c lower bound + 10 agitata_rxn15511_agitata_c0_agitata_c upper bound + 10 agitata_rxn15539_agitata_c0_agitata_c upper bound + 10 agitata_rxn15594_agitata_c0_agitata_c upper bound + 10 agitata_rxn15630_agitata_c0_agitata_c lower bound + 10 agitata_rxn15630_agitata_c0_agitata_c upper bound + 10 agitata_rxn15640_agitata_c0_agitata_c lower bound + 10 agitata_rxn15640_agitata_c0_agitata_c upper bound + 10 agitata_rxn15694_agitata_c0_agitata_c lower bound + 10 agitata_rxn15694_agitata_c0_agitata_c upper bound + 10 agitata_rxn15785_agitata_c0_agitata_c lower bound + 10 agitata_rxn15785_agitata_c0_agitata_c upper bound + 10 agitata_rxn15938_agitata_c0_agitata_c lower bound + 10 agitata_rxn15938_agitata_c0_agitata_c upper bound + 10 agitata_rxn15961_agitata_c0_agitata_c upper bound + 10 agitata_rxn16110_agitata_c0_agitata_c upper bound + 10 agitata_rxn16206_agitata_c0_agitata_c lower bound + 10 agitata_rxn16206_agitata_c0_agitata_c upper bound + 10 agitata_rxn16213_agitata_c0_agitata_c upper bound + 10 agitata_rxn16218_agitata_c0_agitata_c upper bound + 10 agitata_rxn16323_agitata_c0_agitata_c upper bound + 10 agitata_rxn19124_agitata_c0_agitata_c lower bound + 10 agitata_rxn19124_agitata_c0_agitata_c upper bound + 10 agitata_rxn20643_agitata_c0_agitata_c upper bound + 10 agitata_rxn23042_agitata_c0_agitata_c upper bound + 10 agitata_rxn25123_agitata_c0_agitata_c upper bound + 10 agitata_rxn25837_agitata_c0_agitata_c upper bound + 10 agitata_rxn25838_agitata_c0_agitata_c upper bound + 10 agitata_rxn25839_agitata_c0_agitata_c upper bound + 10 agitata_rxn26477_agitata_c0_agitata_c lower bound + 10 agitata_rxn27289_agitata_c0_agitata_c upper bound + 10 agitata_rxn27378_c0 upper bound + 10 agitata_rxn27984_agitata_c0_agitata_c upper bound + 10 agitata_rxn32623_agitata_c0_agitata_c upper bound + 10 agitata_rxn32808_agitata_c0_agitata_c upper bound + 10 agitata_rxn33047_agitata_c0_agitata_c upper bound + 10 agitata_rxn33160_agitata_c0_agitata_c lower bound + 10 agitata_rxn33160_agitata_c0_agitata_c upper bound + 10 agitata_rxn33320_agitata_c0_agitata_c upper bound + 10 agitata_rxn33576_agitata_c0_agitata_c upper bound + 10 agitata_rxn33589_agitata_c0_agitata_c upper bound + 10 agitata_rxn33674_agitata_c0_agitata_c upper bound + 10 agitata_rxn33834_agitata_c0_agitata_c upper bound + 10 agitata_rxn33862_agitata_c0_agitata_c lower bound + 10 agitata_rxn33862_agitata_c0_agitata_c upper bound + 10 agitata_rxn34724_agitata_c0_agitata_c upper bound + 10 agitata_rxn38189_agitata_c0_agitata_c upper bound + 10 agitata_rxn38279_agitata_c0_agitata_c upper bound + 10 agitata_rxn38972_agitata_c0_agitata_c lower bound + 10 agitata_rxn38972_agitata_c0_agitata_c upper bound + 10 agitata_rxn39250_agitata_c0_agitata_c upper bound + 10 agitata_rxn39251_agitata_c0_agitata_c lower bound + 10 agitata_rxn39251_agitata_c0_agitata_c upper bound + 10 agitata_rxn39252_agitata_c0_agitata_c lower bound + 10 agitata_rxn39252_agitata_c0_agitata_c upper bound + 10 agitata_rxn40053_c0 upper bound + 10 agitata_rxn41668_agitata_c0_agitata_c upper bound + 10 agitata_rxn42401_agitata_c0_agitata_c lower bound + 10 agitata_rxn43262_c0 lower bound + 10 agitata_rxn43262_c0 upper bound + 10 agitata_rxn90029_agitata_c0_agitata_c upper bound + 10 agitata_rxn90034_c0_agitata_e upper bound + 10 agitata_rxn90035_c0_agitata_e upper bound + 10 agitata_rxn90036_c0_agitata_e upper bound + 10 agitata_rxn90037_c0_agitata_e upper bound + 10 agitata_rxn90051_agitata_c0_agitata_c upper bound + 10 agitata_rxn90053_c0 upper bound + 10 agitata_rxn90055_c0 upper bound + 10 agitata_rxn90058_c0 lower bound + 10 agitata_rxn90058_c0 upper bound + 10 agitata_rxn90059_c0 lower bound + 10 agitata_rxn90070_agitata_c0_agitata_c lower bound + 10 agitata_rxn90072_agitata_c0_agitata_c lower bound + 10 agitata_rxn90093_agitata_c0_agitata_c lower bound + 10 agitata_rxn90095_c0 lower bound + 10 agitata_rxn90115_agitata_c0_agitata_c upper bound + 10 agitata_H2Ot lower bound + 10 agitata_H2Ot upper bound + 10 agitata_CO2t lower bound + 10 agitata_CO2t upper bound + 10 agitata_O2t lower bound + 10 agitata_O2t upper bound + 10 agitata_rxn05481_c0 lower bound + 10 agitata_rxn05481_c0 upper bound + 10 agitata_UREAt lower bound + 10 agitata_UREAt upper bound + 10 agitata__12PPDRtex lower bound + 10 agitata__12PPDRtex upper bound + 10 agitata_rxn07921_c0 lower bound + 10 agitata_rxn07921_c0 upper bound + 10 agitata_rxn08032_c0 lower bound + 10 agitata_rxn08032_c0 upper bound + 10 agitata_rxn08276_c0 lower bound + 10 agitata_rxn08276_c0 upper bound + 10 agitata_DMSOtex lower bound + 10 agitata_DMSOtex upper bound + 10 agitata_rxn08359_c0 lower bound + 10 agitata_rxn08359_c0 upper bound + 10 agitata_ETOHt lower bound + 10 agitata_ETOHt upper bound + 10 agitata_rxn08461_c0 lower bound + 10 agitata_rxn08461_c0 upper bound + 10 agitata_rxn08635_c0 lower bound + 10 agitata_rxn08635_c0 upper bound + 10 agitata_H2St lower bound + 10 agitata_H2St upper bound + 10 agitata_rxn08691_c0 lower bound + 10 agitata_rxn08691_c0 upper bound + 10 agitata_INDOLEtex lower bound + 10 agitata_INDOLEtex upper bound + 10 agitata_rxn08956_c0 lower bound + 10 agitata_rxn08956_c0 upper bound + 10 agitata_rxn08966_c0 lower bound + 10 agitata_rxn08966_c0 upper bound + 10 agitata_rxn09169_c0 lower bound + 10 agitata_rxn09169_c0 upper bound + 10 agitata_rxn09317_c0 lower bound + 10 agitata_rxn09317_c0 upper bound + 10 agitata_rxn10470_c0 lower bound + 10 agitata_rxn10470_c0 upper bound + 10 agitata_CH4t lower bound + 10 agitata_CH4t upper bound + 10 agitata_COt lower bound + 10 agitata_COt upper bound + 10 agitata_MEOHt2 lower bound + 10 agitata_MEOHt2 upper bound + 10 agitata_rxn10577_c0 lower bound + 10 agitata_rxn10577_c0 upper bound + 10 agitata_rxn31154_c0 lower bound + 10 agitata_rxn31154_c0 upper bound + 10 agitata_rxn39175_c0 lower bound + 10 agitata_rxn39175_c0 upper bound + 10 agitata_rxn90022_c0 lower bound + 10 agitata_rxn90022_c0 upper bound + 10 agitata_rxn90023_c0 lower bound + 10 agitata_rxn90023_c0 upper bound + 10 agitata_TF_h2o_agitata_e lower bound + 10 agitata_TF_h2o_agitata_e upper bound + 10 agitata_TF_no_agitata_e lower bound + 10 agitata_TF_no_agitata_e upper bound + 10 agitata_TF_no2_agitata_e lower bound + 10 agitata_TF_no2_agitata_e upper bound + 10 agitata_TF_pi_agitata_e lower bound + 10 agitata_TF_pi_agitata_e upper bound + 10 agitata_TF_glc__D_agitata_e lower bound + 10 agitata_TF_glc__D_agitata_e upper bound + 10 agitata_TF_pheme_agitata_e lower bound + 10 agitata_TF_pheme_agitata_e upper bound + 10 agitata_TF_mn2_agitata_e lower bound + 10 agitata_TF_mn2_agitata_e upper bound + 10 agitata_TF_zn2_agitata_e lower bound + 10 agitata_TF_zn2_agitata_e upper bound + 10 agitata_TF_so4_agitata_e lower bound + 10 agitata_TF_so4_agitata_e upper bound + 10 agitata_TF_leu__L_agitata_e lower bound + 10 agitata_TF_leu__L_agitata_e upper bound + 10 agitata_TF_gal_agitata_e lower bound + 10 agitata_TF_gal_agitata_e upper bound + 10 agitata_TF_ptrc_agitata_e lower bound + 10 agitata_TF_ptrc_agitata_e upper bound + 10 agitata_TF_cobalt2_agitata_e lower bound + 10 agitata_TF_cobalt2_agitata_e upper bound + 10 agitata_TF_xyl__D_agitata_e lower bound + 10 agitata_TF_xyl__D_agitata_e upper bound + 10 agitata_TF_val__L_agitata_e lower bound + 10 agitata_TF_val__L_agitata_e upper bound + 10 agitata_TF_thr__L_agitata_e lower bound + 10 agitata_TF_thr__L_agitata_e upper bound + 10 agitata_TF_malt_agitata_e lower bound + 10 agitata_TF_malt_agitata_e upper bound + 10 agitata_TF_no3_agitata_e lower bound + 10 agitata_TF_no3_agitata_e upper bound + 10 agitata_TF_cpd00224_agitata_e0_agitata_e lower bound + 10 agitata_TF_cpd00224_agitata_e0_agitata_e upper bound + 10 agitata_TF_ni2_agitata_e lower bound + 10 agitata_TF_ni2_agitata_e upper bound + 10 agitata_TF_spmd_agitata_e lower bound + 10 agitata_TF_spmd_agitata_e upper bound + 10 agitata_TF_tsul_agitata_e lower bound + 10 agitata_TF_tsul_agitata_e upper bound + 10 agitata_TF_ile__L_agitata_e lower bound + 10 agitata_TF_ile__L_agitata_e upper bound + 10 agitata_TF_fecrm_agitata_e lower bound + 10 agitata_TF_fecrm_agitata_e upper bound + 10 agitata_TF_fe3_agitata_e lower bound + 10 agitata_TF_fe3_agitata_e upper bound + 10 agitata_TF_mal__L_agitata_e lower bound + 10 agitata_TF_mal__L_agitata_e upper bound + 10 agitata_TF_na1_agitata_e lower bound + 10 agitata_TF_na1_agitata_e upper bound + 10 agitata_TF_gln__L_agitata_e lower bound + 10 agitata_TF_gln__L_agitata_e upper bound + 10 agitata_TF_asp__L_agitata_e lower bound + 10 agitata_TF_asp__L_agitata_e upper bound + 10 agitata_TF_h_agitata_e lower bound + 10 agitata_TF_h_agitata_e upper bound + 10 agitata_TF_met__L_agitata_e lower bound + 10 agitata_TF_met__L_agitata_e upper bound + 10 agitata_TF_cys__L_agitata_e lower bound + 10 agitata_TF_cys__L_agitata_e upper bound + 10 agitata_TF_glu__L_agitata_e lower bound + 10 agitata_TF_glu__L_agitata_e upper bound + 10 agitata_TF_his__L_agitata_e lower bound + 10 agitata_TF_his__L_agitata_e upper bound + 10 agitata_TF_arg__L_agitata_e lower bound + 10 agitata_TF_arg__L_agitata_e upper bound + 10 agitata_TF_lys__L_agitata_e lower bound + 10 agitata_TF_lys__L_agitata_e upper bound + 10 agitata_TF_nh3_agitata_e lower bound + 10 agitata_TF_nh3_agitata_e upper bound + 10 agitata_TF_pyr_agitata_e lower bound + 10 agitata_TF_pyr_agitata_e upper bound + 10 agitata_TF_ac_agitata_e lower bound + 10 agitata_TF_ac_agitata_e upper bound + 10 agitata_TF_aso3_agitata_e lower bound + 10 agitata_TF_aso3_agitata_e upper bound + 10 agitata_TF_ca2_agitata_e lower bound + 10 agitata_TF_ca2_agitata_e upper bound + 10 agitata_TF_cd2_agitata_e lower bound + 10 agitata_TF_cd2_agitata_e upper bound + 10 agitata_TF_cpd00158_agitata_e0_agitata_e lower bound + 10 agitata_TF_cpd00158_agitata_e0_agitata_e upper bound + 10 agitata_TF_cro4_agitata_e lower bound + 10 agitata_TF_cro4_agitata_e upper bound + 10 agitata_TF_cu2_agitata_e lower bound + 10 agitata_TF_cu2_agitata_e upper bound + 10 agitata_TF_fe2_agitata_e lower bound + 10 agitata_TF_fe2_agitata_e upper bound + 10 agitata_TF_fru_agitata_e lower bound + 10 agitata_TF_fru_agitata_e upper bound + 10 agitata_TF_fum_agitata_e lower bound + 10 agitata_TF_fum_agitata_e upper bound + 10 agitata_TF_k_agitata_e lower bound + 10 agitata_TF_k_agitata_e upper bound + 10 agitata_TF_lcts_agitata_e lower bound + 10 agitata_TF_lcts_agitata_e upper bound + 10 agitata_TF_malttr_agitata_e lower bound + 10 agitata_TF_malttr_agitata_e upper bound + 10 agitata_TF_mobd_agitata_e lower bound + 10 agitata_TF_mobd_agitata_e upper bound + 10 agitata_TF_orn_agitata_e lower bound + 10 agitata_TF_orn_agitata_e upper bound + 10 agitata_TF_ppa_agitata_e lower bound + 10 agitata_TF_ppa_agitata_e upper bound + 10 agitata_TF_ppi_agitata_e lower bound + 10 agitata_TF_ppi_agitata_e upper bound + 10 agitata_TF_pur_agitata_e lower bound + 10 agitata_TF_pur_agitata_e upper bound + 10 agitata_TF_rmn_agitata_e lower bound + 10 agitata_TF_rmn_agitata_e upper bound + 10 agitata_TF_succ_agitata_e lower bound + 10 agitata_TF_succ_agitata_e upper bound + 10 agitata_TF_xtsn_agitata_e lower bound + 10 agitata_TF_xtsn_agitata_e upper bound + 10 agitata_TF_cpd00751_agitata_e0_agitata_e lower bound + 10 agitata_TF_cpd00751_agitata_e0_agitata_e upper bound + 10 agitata_TF_ala__L_agitata_e lower bound + 10 agitata_TF_ala__L_agitata_e upper bound + 10 agitata_TF_cl_agitata_e lower bound + 10 agitata_TF_cl_agitata_e upper bound + 10 agitata_TF_cynt_agitata_e lower bound + 10 agitata_TF_cynt_agitata_e upper bound + 10 agitata_TF_dgsn_agitata_e lower bound + 10 agitata_TF_dgsn_agitata_e upper bound + 10 agitata_TF_cpd01107_agitata_e0_agitata_e lower bound + 10 agitata_TF_cpd01107_agitata_e0_agitata_e upper bound + 10 agitata_TF_ddca_agitata_e lower bound + 10 agitata_TF_ddca_agitata_e upper bound + 10 agitata_TF_cpd03847_agitata_e0_agitata_e lower bound + 10 agitata_TF_cpd03847_agitata_e0_agitata_e upper bound + 10 agitata_TF_cpd15298_agitata_e0_agitata_e lower bound + 10 agitata_TF_cpd15298_agitata_e0_agitata_e upper bound + 10 agitata_TF_hdca_agitata_e lower bound + 10 agitata_TF_hdca_agitata_e upper bound + 10 agitata_TF_cpd15237_agitata_e0_agitata_e lower bound + 10 agitata_TF_cpd15237_agitata_e0_agitata_e upper bound + 10 agitata_TF_ocdca_agitata_e lower bound + 10 agitata_TF_ocdca_agitata_e upper bound + 10 agitata_TF_cpd15269_agitata_e0_agitata_e lower bound + 10 agitata_TF_cpd15269_agitata_e0_agitata_e upper bound + 10 agitata_TF_hxa_agitata_e lower bound + 10 agitata_TF_hxa_agitata_e upper bound + 10 agitata_TF_octa_agitata_e lower bound + 10 agitata_TF_octa_agitata_e upper bound + 10 agitata_TF_hg2_agitata_e lower bound + 10 agitata_TF_hg2_agitata_e upper bound + 10 agitata_TF_maltttr_agitata_e lower bound + 10 agitata_TF_maltttr_agitata_e upper bound + 10 agitata_TF_mg2_agitata_e lower bound + 10 agitata_TF_mg2_agitata_e upper bound + 10 agitata_TF_thm_agitata_e lower bound + 10 agitata_TF_thm_agitata_e upper bound + 10 agitata_TF_cpd04097_agitata_e0_agitata_e lower bound + 10 agitata_TF_cpd04097_agitata_e0_agitata_e upper bound + 10 agitata_TF_4hoxpac_agitata_e lower bound + 10 agitata_TF_4hoxpac_agitata_e upper bound + 10 agitata_TF_arab__D_agitata_e lower bound + 10 agitata_TF_arab__D_agitata_e upper bound + 10 agitata_TF_coa_agitata_e lower bound + 10 agitata_TF_coa_agitata_e upper bound + 10 agitata_TF_tre_agitata_e lower bound + 10 agitata_TF_tre_agitata_e upper bound + 10 agitata_TF_ser__L_agitata_e lower bound + 10 agitata_TF_ser__L_agitata_e upper bound + 10 agitata_TF_cpd11976_agitata_e0_agitata_e lower bound + 10 agitata_TF_cpd11976_agitata_e0_agitata_e upper bound + 10 agitata_TF_ncam_agitata_e lower bound + 10 agitata_TF_ncam_agitata_e upper bound + 10 agitata_TF_bz_agitata_e lower bound + 10 agitata_TF_bz_agitata_e upper bound + 10 agitata_TF_taur_agitata_e lower bound + 10 agitata_TF_taur_agitata_e upper bound + 10 agitata_TF_itacon_agitata_e lower bound + 10 agitata_TF_itacon_agitata_e upper bound + 10 agitata_TF_ficytC_agitata_e lower bound + 10 agitata_TF_ficytC_agitata_e upper bound + 10 agitata_TF_q8h2_agitata_e lower bound + 10 agitata_TF_q8h2_agitata_e upper bound + 10 agitata_TF_focytC_agitata_e lower bound + 10 agitata_TF_focytC_agitata_e upper bound + 10 agitata_TF_q8_agitata_e lower bound + 10 agitata_TF_q8_agitata_e upper bound + 10 agitata_TF_nadp_agitata_e lower bound + 10 agitata_TF_nadp_agitata_e upper bound + 10 agitata_TF_cpd11451_agitata_e0_agitata_e lower bound + 10 agitata_TF_cpd11451_agitata_e0_agitata_e upper bound + 10 agitata_TF_cpd17027_agitata_e0_agitata_e lower bound + 10 agitata_TF_cpd17027_agitata_e0_agitata_e upper bound + 10 agitata_TF_aso4_agitata_e lower bound + 10 agitata_TF_aso4_agitata_e upper bound + 10 agitata_TF_4abut_agitata_e lower bound + 10 agitata_TF_4abut_agitata_e upper bound + 10 agitata_TF_man_agitata_e lower bound + 10 agitata_TF_man_agitata_e upper bound + 10 agitata_TF_mnl_agitata_e lower bound + 10 agitata_TF_mnl_agitata_e upper bound + 10 agitata_TF_stchs_agitata_e lower bound + 10 agitata_TF_stchs_agitata_e upper bound + 10 agitata_TF_dchac_agitata_e lower bound + 10 agitata_TF_dchac_agitata_e upper bound + 10 agitata_TF_cpd90008_agitata_e0_agitata_e lower bound + 10 agitata_TF_cpd90008_agitata_e0_agitata_e upper bound + 10 agitata_TF_cpd90005_agitata_e0_agitata_e lower bound + 10 agitata_TF_cpd90005_agitata_e0_agitata_e upper bound + 10 agitata_TF_cpd90007_agitata_e0_agitata_e lower bound + 10 agitata_TF_cpd90007_agitata_e0_agitata_e upper bound + 10 agitata_TF_cpd90006_agitata_e0_agitata_e lower bound + 10 agitata_TF_cpd90006_agitata_e0_agitata_e upper bound + 10 agitata_TF_co2_agitata_e lower bound + 10 agitata_TF_co2_agitata_e upper bound + 10 agitata_TF_o2_agitata_e lower bound + 10 agitata_TF_o2_agitata_e upper bound + 10 agitata_TF_5mtr_agitata_e lower bound + 10 agitata_TF_5mtr_agitata_e upper bound + 10 agitata_TF_urea_agitata_e lower bound + 10 agitata_TF_urea_agitata_e upper bound + 10 agitata_TF_12ppd__R_agitata_e lower bound + 10 agitata_TF_12ppd__R_agitata_e upper bound + 10 agitata_TF_cpd00453_agitata_e0_agitata_e lower bound + 10 agitata_TF_cpd00453_agitata_e0_agitata_e upper bound + 10 agitata_TF_acald_agitata_e lower bound + 10 agitata_TF_acald_agitata_e upper bound + 10 agitata_TF_cyan_agitata_e lower bound + 10 agitata_TF_cyan_agitata_e upper bound + 10 agitata_TF_dmso_agitata_e lower bound + 10 agitata_TF_dmso_agitata_e upper bound + 10 agitata_TF_dms_agitata_e lower bound + 10 agitata_TF_dms_agitata_e upper bound + 10 agitata_TF_agitata_etoh_agitata_e lower bound + 10 agitata_TF_agitata_etoh_agitata_e upper bound + 10 agitata_TF_fald_agitata_e lower bound + 10 agitata_TF_fald_agitata_e upper bound + 10 agitata_TF_glyald_agitata_e lower bound + 10 agitata_TF_glyald_agitata_e upper bound + 10 agitata_TF_h2s_agitata_e lower bound + 10 agitata_TF_h2s_agitata_e upper bound + 10 agitata_TF_h2_agitata_e lower bound + 10 agitata_TF_h2_agitata_e upper bound + 10 agitata_TF_indole_agitata_e lower bound + 10 agitata_TF_indole_agitata_e upper bound + 10 agitata_TF_n2o_agitata_e lower bound + 10 agitata_TF_n2o_agitata_e upper bound + 10 agitata_TF_ppal_agitata_e lower bound + 10 agitata_TF_ppal_agitata_e upper bound + 10 agitata_TF_tmao_agitata_e lower bound + 10 agitata_TF_tmao_agitata_e upper bound + 10 agitata_TF_ch4s_agitata_e lower bound + 10 agitata_TF_ch4s_agitata_e upper bound + 10 agitata_TF_ch4_agitata_e lower bound + 10 agitata_TF_ch4_agitata_e upper bound + 10 agitata_TF_co_agitata_e lower bound + 10 agitata_TF_co_agitata_e upper bound + 10 agitata_TF_meoh_agitata_e lower bound + 10 agitata_TF_meoh_agitata_e upper bound + 10 agitata_TF_n2_agitata_e lower bound + 10 agitata_TF_n2_agitata_e upper bound + 10 agitata_TF_cpd11632_agitata_e0_agitata_e lower bound + 10 agitata_TF_cpd11632_agitata_e0_agitata_e upper bound + 10 agitata_TF_1btol_agitata_e lower bound + 10 agitata_TF_1btol_agitata_e upper bound + 10 agitata_TF_acetone_agitata_e lower bound + 10 agitata_TF_acetone_agitata_e upper bound + 10 agitata_TF_13ppd_agitata_e lower bound + 10 agitata_TF_13ppd_agitata_e upper bound + 10 agitata_rxn05683_c0 lower bound + 10 agitata_rxn05683_c0 upper bound + 10 agitata_bio1 upper bound + 10 agitata_DM_agitata_cpd01042_agitata_c0_agitata_c upper bound + 10 agitata_TF_but_agitata_e lower bound + 10 agitata_TF_but_agitata_e upper bound + 10 agitata_bio_cpd11416_c0 upper bound + 10 agitata_RBFSb_agitata_c upper bound + 10 agitata_BPNT_agitata_c upper bound + 10 agitata_ADSHm_agitata_c lower bound + 10 agitata_ADSHm_agitata_c upper bound + 10 agitata_rxn00224_agitata_c0_agitata_c lower bound + 10 agitata_rxn00224_agitata_c0_agitata_c upper bound + 10 agitata_rxn00317_agitata_c0_agitata_c lower bound + 10 agitata_rxn00317_agitata_c0_agitata_c upper bound + 10 agitata_ORDCh_agitata_c upper bound + 10 agitata_LDH_D_agitata_c lower bound + 10 agitata_LDH_D_agitata_c upper bound + 10 agitata_APAT2rm_agitata_c lower bound + 10 agitata_APAT2rm_agitata_c upper bound + 10 agitata_rxn00682_agitata_c0_agitata_c lower bound + 10 agitata_rxn00682_agitata_c0_agitata_c upper bound + 10 agitata_P5CRx_agitata_c lower bound + 10 agitata_rxn01265_agitata_c0_agitata_c lower bound + 10 agitata_AATA_agitata_c lower bound + 10 agitata_AATA_agitata_c upper bound + 10 agitata_DPR_agitata_c lower bound + 10 agitata_DPR_agitata_c upper bound + 10 agitata_SHCHF_agitata_c lower bound + 10 agitata_rxn02466_agitata_c0_agitata_c lower bound + 10 agitata_rxn02466_agitata_c0_agitata_c upper bound + 10 agitata_HACNHm_agitata_c lower bound + 10 agitata_HACNHm_agitata_c upper bound + 10 agitata_rxn03108_agitata_c0_agitata_c lower bound + 10 agitata_rxn03108_agitata_c0_agitata_c upper bound + 10 agitata_RZ5PP_agitata_c upper bound + 10 agitata_SGSAD_agitata_c lower bound + 10 agitata_SGSAD_agitata_c upper bound + 10 agitata_rxn03440_agitata_c0_agitata_c lower bound + 10 agitata_rxn03440_agitata_c0_agitata_c upper bound + 10 agitata_ADOCBIK_agitata_c upper bound + 10 agitata_ADOCBLS_agitata_c lower bound + 10 agitata_ADOCBLS_agitata_c upper bound + 10 agitata_AUS_agitata_c upper bound + 10 agitata_PYDXS_agitata_c upper bound + 10 agitata_rxn05211_c0 lower bound + 10 agitata_rxn05211_c0 upper bound + 10 agitata_rxn05275_agitata_c0_agitata_c upper bound + 10 agitata_rxn05276_agitata_c0_agitata_c upper bound + 10 agitata_rxn05618_c0 lower bound + 10 agitata_rxn05618_c0 upper bound + 10 agitata_CYS_agitata_c lower bound + 10 agitata_CYS_agitata_c upper bound + 10 agitata_rxn06023_agitata_c0_agitata_c lower bound + 10 agitata_rxn06023_agitata_c0_agitata_c upper bound + 10 agitata_rxn06848_agitata_c0_agitata_c lower bound + 10 agitata_rxn06865_agitata_c0_agitata_c lower bound + 10 agitata_rxn08084_agitata_c0_agitata_c lower bound + 10 agitata_rxn08084_agitata_c0_agitata_c upper bound + 10 agitata_rxn08307_agitata_c0_agitata_c upper bound + 10 agitata_rxn08311_agitata_c0_agitata_c upper bound + 10 agitata_rxn08583_agitata_c0_agitata_c lower bound + 10 agitata_rxn08583_agitata_c0_agitata_c upper bound + 10 agitata_rxn08618_agitata_c0_agitata_c upper bound + 10 agitata_rxn08619_agitata_c0_agitata_c lower bound + 10 agitata_rxn08619_agitata_c0_agitata_c upper bound + 10 agitata_rxn08620_agitata_c0_agitata_c lower bound + 10 agitata_rxn08620_agitata_c0_agitata_c upper bound + 10 agitata_rxn08708_agitata_c0_agitata_c upper bound + 10 agitata_rxn08709_agitata_c0_agitata_c upper bound + 10 agitata_rxn08710_agitata_c0_agitata_c upper bound + 10 agitata_HEPT2_agitata_c lower bound + 10 agitata_HEPT2_agitata_c upper bound + 10 agitata_rxn08712_agitata_c0_agitata_c lower bound + 10 agitata_rxn08712_agitata_c0_agitata_c upper bound + 10 agitata_rxn08713_agitata_c0_agitata_c lower bound + 10 agitata_rxn08713_agitata_c0_agitata_c upper bound + 10 agitata_rxn08797_agitata_c0_agitata_c lower bound + 10 agitata_rxn08797_agitata_c0_agitata_c upper bound + 10 agitata_rxn08927_agitata_c0_agitata_c lower bound + 10 agitata_rxn08927_agitata_c0_agitata_c upper bound + 10 agitata_rxn08928_agitata_c0_agitata_c lower bound + 10 agitata_rxn08928_agitata_c0_agitata_c upper bound + 10 agitata_rxn08954_agitata_c0_agitata_c upper bound + 10 agitata_rxn09102_agitata_c0_agitata_c upper bound + 10 agitata_rxn09106_agitata_c0_agitata_c upper bound + 10 agitata_rxn09109_agitata_c0_agitata_c upper bound + 10 agitata_rxn09110_agitata_c0_agitata_c upper bound + 10 agitata_rxn09113_agitata_c0_agitata_c upper bound + 10 agitata_rxn09210_agitata_c0_agitata_c upper bound + 10 agitata_rxn09225_agitata_c0_agitata_c upper bound + 10 agitata_rxn09428_agitata_c0_agitata_c lower bound + 10 agitata_rxn09428_agitata_c0_agitata_c upper bound + 10 agitata_rxn10199_agitata_c0_agitata_c lower bound + 10 agitata_rxn10199_agitata_c0_agitata_c upper bound + 10 agitata_rxn10204_agitata_c0_agitata_c upper bound + 10 agitata_rxn10205_agitata_c0_agitata_c upper bound + 10 agitata_rxn10206_agitata_c0_agitata_c upper bound + 10 agitata_rxn10212_agitata_c0_agitata_c upper bound + 10 agitata_rxn10213_agitata_c0_agitata_c upper bound + 10 agitata_rxn10214_agitata_c0_agitata_c upper bound + 10 agitata_rxn10215_agitata_c0_agitata_c upper bound + 10 agitata_rxn10220_agitata_c0_agitata_c lower bound + 10 agitata_rxn10220_agitata_c0_agitata_c upper bound + 10 agitata_rxn10221_agitata_c0_agitata_c lower bound + 10 agitata_rxn10221_agitata_c0_agitata_c upper bound + 10 agitata_rxn10226_agitata_c0_agitata_c upper bound + 10 agitata_rxn10227_agitata_c0_agitata_c upper bound + 10 agitata_rxn10259_agitata_c0_agitata_c lower bound + 10 agitata_rxn10259_agitata_c0_agitata_c upper bound + 10 agitata_rxn10260_agitata_c0_agitata_c lower bound + 10 agitata_rxn10260_agitata_c0_agitata_c upper bound + 10 agitata_rxn10265_agitata_c0_agitata_c upper bound + 10 agitata_rxn10266_agitata_c0_agitata_c upper bound + 10 agitata_rxn10336_agitata_c0_agitata_c lower bound + 10 agitata_rxn10336_agitata_c0_agitata_c upper bound + 10 agitata_rxn10337_agitata_c0_agitata_c lower bound + 10 agitata_rxn10337_agitata_c0_agitata_c upper bound + 10 agitata_rxn10338_agitata_c0_agitata_c lower bound + 10 agitata_rxn10338_agitata_c0_agitata_c upper bound + 10 agitata_rxn12549_c0 lower bound + 10 agitata_rxn12549_c0 upper bound + 10 agitata_rxn13395_agitata_c0_agitata_c lower bound + 10 agitata_rxn13395_agitata_c0_agitata_c upper bound + 10 agitata_rxn14372_agitata_c0_agitata_c lower bound + 10 agitata_rxn14372_agitata_c0_agitata_c upper bound + 10 agitata_rxn15947_agitata_c0_agitata_c lower bound + 10 agitata_rxn15947_agitata_c0_agitata_c upper bound + 10 agitata_rxn15949_agitata_c0_agitata_c upper bound + 10 agitata_rxn16142_agitata_c0_agitata_c lower bound + 10 agitata_rxn16142_agitata_c0_agitata_c upper bound + 10 agitata_rxn16143_agitata_c0_agitata_c lower bound + 10 agitata_rxn16143_agitata_c0_agitata_c upper bound + 10 agitata_rxn16823_agitata_c0_agitata_c upper bound + 10 agitata_rxn90017_agitata_c0_agitata_c upper bound + 10 agitata_rxn90071_agitata_c0_agitata_c lower bound + 10 agitata_rxn90071_agitata_c0_agitata_c upper bound + 10 agitata_TF_cit_agitata_e lower bound + 10 agitata_TF_cit_agitata_e upper bound + 10 agitata_TF_4hbz_agitata_e lower bound + 10 agitata_TF_4hbz_agitata_e upper bound + 10 agitata_TF_for_agitata_e lower bound + 10 agitata_TF_for_agitata_e upper bound + 10 agitata_TF_asn__L_agitata_e lower bound + 10 agitata_TF_asn__L_agitata_e upper bound + 10 agitata_TF_gly_agitata_e lower bound + 10 agitata_TF_gly_agitata_e upper bound + 10 agitata_TF_pro__L_agitata_e lower bound + 10 agitata_TF_pro__L_agitata_e upper bound + 10 agitata_TF_rib__D_agitata_e lower bound + 10 agitata_TF_rib__D_agitata_e upper bound + 10 agitata_TF_amet_agitata_e lower bound + 10 agitata_TF_amet_agitata_e upper bound + 10 agitata_TF_oxa_agitata_e lower bound + 10 agitata_TF_oxa_agitata_e upper bound + 10 agitata_ALATA_D_agitata_c lower bound + 10 agitata_ALATA_D_agitata_c upper bound + 10 agitata_ABTA_agitata_c lower bound + 10 agitata_ABTA_agitata_c upper bound + 10 agitata_rxn01416_agitata_c0_agitata_c upper bound + 10 agitata_rxn02230_agitata_c0_agitata_c lower bound + 10 agitata_rxn02230_agitata_c0_agitata_c upper bound + 10 agitata_TYRt2m lower bound + 10 agitata_TYRt2m upper bound + 10 agitata_rxn06044_agitata_c0_agitata_c upper bound + 10 agitata_rxn06045_agitata_c0_agitata_c lower bound + 10 agitata_rxn06045_agitata_c0_agitata_c upper bound + 10 agitata_rxn08811_agitata_c0_agitata_c upper bound + 10 agitata_rxn08848_agitata_c0_agitata_c upper bound + 10 agitata_rxn01805_agitata_c0_agitata_c lower bound + 10 agitata_rxn01805_agitata_c0_agitata_c upper bound + 10 agitata_rxn03924_agitata_c0_agitata_c lower bound + 10 agitata_rxn03924_agitata_c0_agitata_c upper bound + 10 agitata_GDR_agitata_c lower bound + 10 agitata_GDR_agitata_c upper bound + 10 agitata_rxn05559_c0 upper bound + 10 agitata_rxn08850_agitata_c0_agitata_c upper bound + 10 agitata_ASNt2m lower bound + 10 agitata_ASNt2m upper bound + 10 agitata_GPDDA4_agitata_c upper bound + 10 agitata_GLYt2m lower bound + 10 agitata_GLYt2m upper bound + 10 agitata_PROabc upper bound + 10 agitata_rxn07476_agitata_c0_agitata_c lower bound + 10 agitata_rxn07476_agitata_c0_agitata_c upper bound + 10
(continued) agitata_rxn08318_c0 lower bound + 10 agitata_rxn08318_c0 upper bound + 10 agitata_RIBabc upper bound + 10 agitata_rxn90019_c0 upper bound + 10 agitata_rxn00326_agitata_c0_agitata_c lower bound + 10 agitata_rxn00326_agitata_c0_agitata_c upper bound + 10 agitata_rxn27362_c0 lower bound + 10 agitata_rxn27362_c0 upper bound + 10 agitata_VALt4 lower bound + 10 agitata_VALt4 upper bound + 10 agitata_rxn08810_agitata_c0_agitata_c upper bound + 10 agitata_THRt2m lower bound + 10 agitata_THRt2m upper bound + 10 agitata_rxn06335_agitata_c0_agitata_c lower bound + 10 agitata_rxn06335_agitata_c0_agitata_c upper bound + 10 agitata_rxn06586_agitata_c0_agitata_c lower bound + 10 agitata_rxn06586_agitata_c0_agitata_c upper bound + 10 agitata_SERt2m lower bound + 10 agitata_SERt2m upper bound + 10 agitata_AIRC3_agitata_c lower bound + 10 agitata_AIRC3_agitata_c upper bound + 10 agitata_rxn05644_c0 upper bound + 10 agitata_rxn09696_c0 lower bound + 10 agitata_rxn09696_c0 upper bound + 10 agitata_PCR_AB upper bound + 10 agitata_CLD_agitata_p upper bound + 10 agitata_TF_clo4_agitata_e lower bound + 10 agitata_TF_clo4_agitata_e upper bound + 10 agitata_ClO4tex upper bound + 10 agitata_HYD2pp upper bound + 10 agitata_CYTMQOR3pp upper bound + 10 agitata_FDH5pp_1 upper bound + 10 agitata_NO3R2pp upper bound + 10 agitata_NTRIR2x_agitata_c upper bound + 10 agitata_FORtppi upper bound + 10 agitata_Htex lower bound + 10 agitata_Htex upper bound + 10 agitata_PItex lower bound + 10 agitata_PItex upper bound + 10 agitata_PCR_AB2 upper bound + 10 agitata_TF_clo3_agitata_e lower bound + 10 agitata_TF_clo3_agitata_e upper bound + 10 agitata_ClO3tex lower bound + 10 agitata_ClO3tex upper bound + 10 agitata_O2tpp lower bound + 10 agitata_O2tpp upper bound + 10 agitata_O2tex lower bound + 10 agitata_O2tex upper bound + 10 agitata_TF_clo2_agitata_e lower bound + 10 agitata_TF_clo2_agitata_e upper bound + 10 agitata_CLO2tex lower bound + 10 agitata_CLO2tex upper bound + 10 agitata_TF_lac__L_agitata_e lower bound + 10 agitata_TF_lac__L_agitata_e upper bound + 10 agitata_LACtex lower bound + 10 agitata_LACtex upper bound + 10 agitata_LACtpp lower bound + 10 agitata_LACtpp upper bound + 10 agitata_TF_tyr__L_agitata_e lower bound + 10 agitata_TF_tyr__L_agitata_e upper bound + 10 agitata_TF_fol_agitata_e lower bound + 10 agitata_TF_fol_agitata_e upper bound + 10 agitata_to_community_biomass upper bound + Fraction Biomass Metabolite of agitata in the fraction_reaction. agitata_fraction_reaction, no gene assigned.
- 0.00394668 10-Formyltetrahydrofolate0 [agitata_c] + 0.00394668 5-Methyltetrahydrofolate0 [agitata_c] + 0.00394668 ACP0 [agitata_c] + 0.00729445 Zn2+0 [agitata_c] + 0.00394668 Calomide0 [agitata_c] + 0.487625 L-Alanine0 [agitata_c] + 0.00394668 S-Adenosyl-L-methionine0 [agitata_c] + 0.280784 L-Arginine0 [agitata_c] + 0.228824 L-Asparagine0 [agitata_c] + 0.228824 L-Aspartate0 [agitata_c] + 40.1655 ATP0 [agitata_c] + 0.00729445 Ca2+0 [agitata_c] + 0.00729445 Cl--c0 [agitata_p] + 0.00394668 CoA0 [agitata_c] + 0.00729445 Co2+0 [agitata_c] + 0.013799 core oligosaccharide lipid A [agitata_c] + 0.013799 Peptidoglycan polymer (n subunits) [agitata_c] + 0.0104044 Diisoheptadecanoylphosphatidylethanolamine0 [agitata_c] + 0.0104044 Dianteisoheptadecanoylphosphatidylethanolamine0 [agitata_c] + 0.0104044 Diisoheptadecanoylphosphatidylglycerol [agitata_c] + 0.0104044 Dianteisoheptadecanoylphosphatidylglycerol [agitata_c] + 0.0104044 Stearoylcardiolipin (B. subtilis) [agitata_c] + 0.0104044 Isoheptadecanoylcardiolipin (B. subtilis) [agitata_c] + 0.0104044 Anteisoheptadecanoylcardiolipin (B. subtilis) [agitata_c] + 0.126318 CTP0 [agitata_c] + 0.00729445 Cu2+0 [agitata_c] + 0.0869331 L-Cysteine0 [agitata_c] + 0.0246833 dATP0 [agitata_c] + 0.0254861 dCTP0 [agitata_c] + 0.0254861 dGTP0 [agitata_c] + 0.013799 Bactoprenyl diphosphate0 [agitata_c] + 0.0246833 TTP0 [agitata_c] + 0.00394668 FAD0 [agitata_c] + 0.00729445 Fe2+0 [agitata_c] + 0.00729445 fe30 [agitata_c] + 0.249808 L-Glutamine0 [agitata_c] + 0.249808 L-Glutamate0 [agitata_c] + 0.581552 Glycine0 [agitata_c] + 0.00394668 GSH0 [agitata_c] + 0.203372 GTP0 [agitata_c] + 34.9229 H2O0 [agitata_c] + 0.0899308 L-Histidine0 [agitata_c] + 0.275788 L-Isoleucine0 [agitata_c] + 0.00729445 K+0 [agitata_c] + 0.427671 L-Leucine0 [agitata_c] + 0.325749 L-Lysine0 [agitata_c] + 0.145888 L-Methionine0 [agitata_c] + 0.00729445 Mg0 [agitata_c] + 0.00729445 Mn2+0 [agitata_c] + 0.00394668 NAD0 [agitata_c] + 0.00394668 NADP0 [agitata_c] + 0.0104044 phosphatidylethanolamine dioctadecanoyl0 [agitata_c] + 0.0104044 Phosphatidylglycerol dioctadecanoyl0 [agitata_c] + 0.175865 L-Phenylalanine0 [agitata_c] + 0.00394668 Heme0 [agitata_c] + 0.209839 L-Proline0 [agitata_c] + 0.00394668 Putrescine0 [agitata_c] + 0.00394668 Pyridoxal phosphate [agitata_c] + 0.00394668 Riboflavin0 [agitata_c] + 0.204842 L-Serine0 [agitata_c] + 0.00394668 Siroheme [agitata_c] + 0.00729445 Sulfate0 [agitata_c] + 0.00394668 Spermidine0 [agitata_c] + 0.00394668 Tetrahydrofolate0 [agitata_c] + 0.00394668 TPP0 [agitata_c] + 0.240815 L-Threonine0 [agitata_c] + 0.0539585 L-Tryptophan0 [agitata_c] + 0.130899 L-Tyrosine0 [agitata_c] + 0.136423 UTP0 [agitata_c] + 0.401691 L-Valine0 [agitata_c] + 0.01 agitata_bio1 upper bound [fraction_reaction] => 0.00394668 apo-ACP [agitata_c] + 40 ADP0 [agitata_c] + 0.00394668 Cobinamide0 [agitata_c] + Biomass [agitata_bio] + 0.013799 Peptidoglycan polymer (n-1 subunits) [agitata_c] + 0.00394668 Dimethylbenzimidazole0 [agitata_c] + 40 H+0 [agitata_c] + 39.9927 Phosphate0 [agitata_c] + 0.731928 PPi0 [agitata_c]. Bacterial Gram-negative biomass reaction, no gene assigned.